A KEGG organism pathway
Organism: Corynebacterium lehmanniae WGS1525
Projected from a reference pathway through KEGG orthologs, so not all of it need apply to this organism.
Only part of this genome's gene assignments is listed here.

Reaction sequence 1 (genes listed for only part of it):
1) D-Fructose 6-phosphate <=> D-Glucosamine 6-phosphate. Reaction R00768.
2) D-Glucosamine 6-phosphate <=> alpha-D-Glucosamine 1-phosphate. Reaction R02060.
3) alpha-D-Glucosamine 1-phosphate <=> N-Acetyl-alpha-D-glucosamine 1-phosphate. Acetyl-CoA + alpha-D-Glucosamine 1-phosphate <=> CoA + N-Acetyl-alpha-D-glucosamine 1-phosphate (R05332, EC 2.3.1.157). Catalysed by bifunctional UDP-N-acetylglucosamine pyrophosphorylase / glucosamine-1-phosphate N-acetyltransferase: glmU (ACF3NP_06130).
4) N-Acetyl-alpha-D-glucosamine 1-phosphate <=> UDP-N-acetyl-alpha-D-glucosamine. UTP + N-Acetyl-alpha-D-glucosamine 1-phosphate <=> Diphosphate + UDP-N-acetyl-alpha-D-glucosamine (R00416, EC 2.7.7.23). Catalysed by bifunctional UDP-N-acetylglucosamine pyrophosphorylase / glucosamine-1-phosphate N-acetyltransferase: glmU.

Reaction sequence 2 (genes listed for only part of it):
1) Glycine + Lipoylprotein <=> [Protein]-S8-aminomethyldihydrolipoyllysine + CO2. Reaction R03425.
2) [Protein]-S8-aminomethyldihydrolipoyllysine + Tetrahydrofolate <=> Dihydrolipoylprotein + 5,10-Methylenetetrahydrofolate + Ammonia (R04125, EC 2.1.2.10). Catalysed by glycine cleavage system T protein (aminomethyltransferase): gcvT (ACF3NP_01985).
3) Dihydrolipoylprotein <=> Lipoylprotein. Dihydrolipoylprotein + NAD+ <=> Lipoylprotein + NADH + H+ (R03815, EC 1.8.1.4). Catalysed by dihydrolipoyl dehydrogenase: lpdA (ACF3NP_09165).
4) From the substrate of step 2: Glycine + Tetrahydrofolate <=> Ammonia + 5,10-Methylenetetrahydrofolate. Glycine + Tetrahydrofolate + NAD+ <=> 5,10-Methylenetetrahydrofolate + Ammonia + CO2 + NADH + H+ (R01221, EC 1.4.1.27). Catalysed by dihydrolipoyl dehydrogenase: lpdA; glycine cleavage system T protein (aminomethyltransferase): gcvT.

Reaction sequence 3 (genes listed for only part of it):
1) beta-D-Glucose 6-phosphate <=> D-Glucono-1,5-lactone 6-phosphate. Reaction R02736 or R10907.
2) D-Glucono-1,5-lactone 6-phosphate <=> 6-Phospho-D-gluconate. Reaction R02035.
3) 6-Phospho-D-gluconate <=> D-Ribulose 5-phosphate. 6-Phospho-D-gluconate + NADP+ <=> D-Ribulose 5-phosphate + CO2 + NADPH + H+ (R01528, EC 1.1.1.44). Catalysed by 6-phosphogluconate dehydrogenase: gndA (ACF3NP_04170). Alternatively: 6-Phospho-D-gluconate + NAD+ <=> D-Ribulose 5-phosphate + CO2 + NADH + H+ (R10221, EC 1.1.1.343). Catalysed by 6-phosphogluconate dehydrogenase: gndA.

Further reactions:
L-Methionine <=> S-Adenosyl-L-methionine. Orthophosphate + Diphosphate + S-Adenosyl-L-methionine <=> ATP + L-Methionine + H2O (R00177, EC 2.5.1.6). Catalysed by S-adenosylmethionine synthetase: metK (ACF3NP_03630).
5'-Phosphoribosyl-N-formylglycinamide <=> 2-(Formamido)-N1-(5'-phosphoribosyl)acetamidine. ATP + 5'-Phosphoribosyl-N-formylglycinamide + L-Glutamine + H2O <=> ADP + Orthophosphate + 2-(Formamido)-N1-(5'-phosphoribosyl)acetamidine + L-Glutamate (R04463, EC 6.3.5.3). Catalysed by phosphoribosylformylglycinamidine synthase subunit PurL: purL (ACF3NP_00420).
2-(Formamido)-N1-(5'-phosphoribosyl)acetamidine <=> Aminoimidazole ribotide. ATP + 2-(Formamido)-N1-(5'-phosphoribosyl)acetamidine <=> ADP + Orthophosphate + Aminoimidazole ribotide (R04208, EC 6.3.3.1). Catalysed by phosphoribosylformylglycinamidine cyclo-ligase: purM (ACF3NP_00440).
Phosphoenolpyruvate <=> Pyruvate. ATP + Pyruvate <=> ADP + Phosphoenolpyruvate (R00200, EC 2.7.1.40). Catalysed by pyruvate kinase: pyk (ACF3NP_02430).
L-Glutamate <=> L-Glutamyl-tRNA(Glu). tRNA(Glu) + L-Glutamate + ATP <=> L-Glutamyl-tRNA(Glu) + Diphosphate + AMP (R05578, EC 6.1.1.17). Catalysed by glutamyl-tRNA synthetase: gltX (ACF3NP_04800), gluQRS (ACF3NP_09585).
(2S,4S)-4-Hydroxy-2,3,4,5-tetrahydrodipicolinate <=> 2,3,4,5-Tetrahydrodipicolinate. 2,3,4,5-Tetrahydrodipicolinate + NAD+ + H2O <=> (2S,4S)-4-Hydroxy-2,3,4,5-tetrahydrodipicolinate + NADH + H+ (R04198, EC 1.17.1.8). Catalysed by 4-hydroxy-tetrahydrodipicolinate reductase: dapB (ACF3NP_02915).
(2S,4S)-4-Hydroxy-2,3,4,5-tetrahydrodipicolinate <=> 2,3,4,5-Tetrahydrodipicolinate. 2,3,4,5-Tetrahydrodipicolinate + NADP+ + H2O <=> (2S,4S)-4-Hydroxy-2,3,4,5-tetrahydrodipicolinate + NADPH + H+ (R04199, EC 1.17.1.8). Catalysed by 4-hydroxy-tetrahydrodipicolinate reductase: dapB.
Enzyme N6-(dihydrolipoyl)lysine <=> Enzyme N6-(lipoyl)lysine. Enzyme N6-(dihydrolipoyl)lysine + NAD+ <=> Enzyme N6-(lipoyl)lysine + NADH + H+ (R07618, EC 1.8.1.4). Catalysed by dihydrolipoyl dehydrogenase: lpdA.
N-Acetyl-L-glutamate <=> N-Acetyl-L-glutamate 5-phosphate. ATP + N-Acetyl-L-glutamate <=> ADP + N-Acetyl-L-glutamate 5-phosphate (R02649, EC 2.7.2.8). Catalysed by acetylglutamate kinase: argB (ACF3NP_04435).
2-Dehydro-3-deoxy-D-arabino-heptonate 7-phosphate <=> 3-Dehydroquinate. 2-Dehydro-3-deoxy-D-arabino-heptonate 7-phosphate <=> 3-Dehydroquinate + Orthophosphate (R03083, EC 4.2.3.4). Catalysed by 3-dehydroquinate synthase: aroB (ACF3NP_03535).
Orotate + 5-Phospho-alpha-D-ribose 1-diphosphate <=> Orotidine 5'-phosphate. Orotidine 5'-phosphate + Diphosphate <=> Orotate + 5-Phospho-alpha-D-ribose 1-diphosphate (R01870, EC 2.4.2.10). Catalysed by orotate phosphoribosyltransferase: pyrE (ACF3NP_11810).
Urocanate <=> 4-Imidazolone-5-propanoate. 4-Imidazolone-5-propanoate <=> Urocanate + H2O (R02914, EC 4.2.1.49). Catalysed by urocanate hydratase: hutU (ACF3NP_11115).
L-Threonine <=> 2-Oxobutanoate. L-Threonine <=> 2-Oxobutanoate + Ammonia (R00996, EC 4.3.1.19). Catalysed by threonine dehydratase: ilvA (ACF3NP_02330).
L-Serine <=> Pyruvate. L-Serine <=> Pyruvate + Ammonia (R00220, EC 4.3.1.19). Catalysed by threonine dehydratase: ilvA.
Xanthosine 5'-phosphate <=> GMP. ATP + Xanthosine 5'-phosphate + Ammonia <=> AMP + Diphosphate + GMP (R01230, EC 6.3.5.2). Catalysed by GMP synthase (glutamine-hydrolysing): guaA (ACF3NP_08020).
Xanthosine 5'-phosphate <=> GMP. ATP + Xanthosine 5'-phosphate + L-Glutamine + H2O <=> AMP + Diphosphate + GMP + L-Glutamate (R01231, EC 6.3.5.2). Catalysed by GMP synthase (glutamine-hydrolysing): guaA.
Sulfate <=> Adenylyl sulfate. ATP + Sulfate <=> Diphosphate + Adenylyl sulfate (R00529, EC 2.7.7.4). Catalysed by sulfate adenylyltransferase subunit 2: cysD (ACF3NP_11665).
alpha-D-Glucose 6-phosphate <=> D-Glucose 1-phosphate. D-Glucose 1-phosphate <=> alpha-D-Glucose 6-phosphate (R00959, EC 5.4.2.2). Catalysed by phosphoglucomutase: pgm (ACF3NP_00630).
Starch <=> D-Glucose 1-phosphate. Starch + Orthophosphate <=> Amylose + D-Glucose 1-phosphate (R02111, EC 2.4.1.1). Catalysed by 4-alpha-glucanotransferase: malQ (ACF3NP_01335).
D-Glucose 1-phosphate <=> D-Glucose 6-phosphate (R08639, EC 5.4.2.2). Catalysed by phosphoglucomutase: pgm.
D-Ribose 5-phosphate + D-Glyceraldehyde 3-phosphate + L-Glutamine <=> Pyridoxal phosphate. D-Ribose 5-phosphate + D-Glyceraldehyde 3-phosphate + L-Glutamine <=> Pyridoxal phosphate + L-Glutamate + 3 H2O + Orthophosphate (R10089, EC 4.3.3.6). Catalysed by pyridoxal 5'-phosphate synthase pdxS subunit: pdxS (ACF3NP_04040).
2-Oxoadipate <=> Glutaryl-CoA. 2-Oxoadipate + CoA + NAD+ <=> Glutaryl-CoA + CO2 + NADH + H+ (R01933, EC 1.2.1.-). Catalysed by dihydrolipoyl dehydrogenase: lpdA.
Fumarate <=> L-Aspartate. L-Aspartate <=> Fumarate + Ammonia (R00490, EC 4.3.1.1). Catalysed by aspartate ammonia-lyase: aspA (ACF3NP_03995).
Pyruvate <=> Acetyl-CoA. Pyruvate + CoA + NAD+ <=> Acetyl-CoA + CO2 + NADH + H+ (R00209, EC 1.2.1.104). Catalysed by dihydrolipoyl dehydrogenase: lpdA.
Phosphoenolpyruvate <=> Pyruvate. Nucleoside triphosphate + Pyruvate <=> NDP + Phosphoenolpyruvate (R02320, EC 2.7.1.40). Catalysed by pyruvate kinase: pyk.
2-Oxoglutarate <=> Succinyl-CoA. 2-Oxoglutarate + CoA + NAD+ <=> Succinyl-CoA + CO2 + NADH + H+ (R08549, EC 1.2.1.105). Catalysed by dihydrolipoyl dehydrogenase: lpdA.
GDP <=> GTP. GTP + Pyruvate <=> GDP + Phosphoenolpyruvate (R00430, EC 2.7.1.40). Catalysed by pyruvate kinase: pyk.
Guanine <=> GMP. GMP + Diphosphate <=> Guanine + 5-Phospho-alpha-D-ribose 1-diphosphate (R01229, EC 2.4.2.8). Catalysed by hypoxanthine phosphoribosyltransferase: hpt (ACF3NP_00135).
Xanthine <=> Xanthosine 5'-phosphate. Xanthosine 5'-phosphate + Diphosphate <=> Xanthine + 5-Phospho-alpha-D-ribose 1-diphosphate (R02142, EC 2.4.2.8). Catalysed by hypoxanthine phosphoribosyltransferase: hpt.
dATP <=> dADP. dATP + Pyruvate <=> dADP + Phosphoenolpyruvate (R01138, EC 2.7.1.40). Catalysed by pyruvate kinase: pyk.
IMP <=> Hypoxanthine. IMP + Diphosphate <=> Hypoxanthine + 5-Phospho-alpha-D-ribose 1-diphosphate (R01132, EC 2.4.2.8). Catalysed by hypoxanthine phosphoribosyltransferase: hpt.
alpha-D-Ribose 1-phosphate <=> D-Ribose 5-phosphate (R01057, EC 5.4.2.2). Catalysed by phosphoglucomutase: pgm.
dGDP <=> dGTP. dGTP + Pyruvate <=> dGDP + Phosphoenolpyruvate (R01858, EC 2.7.1.40). Catalysed by pyruvate kinase: pyk.
Maltose <=> D-Glucose. Amylose + n D-Glucose <=> n Maltose (R05196, EC 2.4.1.25). Catalysed by 4-alpha-glucanotransferase: malQ.
Glutaminyl-tRNA <=> L-Glutamyl-tRNA(Gln). Glutaminyl-tRNA + L-Glutamate + Orthophosphate + ADP <=> L-Glutamyl-tRNA(Gln) + L-Glutamine + ATP + H2O (R03905, EC 6.3.5.7). Catalysed by aspartyl-tRNA(Asn)/glutamyl-tRNA(Gln) amidotransferase subunit B: gatB (ACF3NP_04900).

Other genes on the map:
atpA (ACF3NP_05165): F-type H+/Na+-transporting ATPase subunit alpha [K02111; EC 7.1.2.2, 7.2.2.1]

Name of this pathway: Metabolic pathways - Corynebacterium lehmanniae WGS1525
KEGG pathway cleh01100
Class: Pathway map

Modules complete in this genome:
De novo purine biosynthesis, PRPP + glutamine => IMP (M00048)
Isoleucine biosynthesis, threonine => 2-oxobutanoate => isoleucine (M00570)
F-type ATPase, prokaryotes and chloroplasts (M00157)
UDP-GlcNAc biosynthesis, prokaryotes, Fru-6P => UDP-GlcNAc (M00909)
UDP-MurNAc biosynthesis, Fru-6P => UDP-MurNAc (M00995)
